AGORA2 Escherichia coli 97 0264: Lysine metabolism
Organism: Escherichia coli 97 0264
21 reactions and 22 genes.

- N2-Acetyl-L-aminoadipyl-delta-phosphate + NADPH -> N2-Acetyl-L-aminoadipate semialdehyde + NADP+ + phosphate in the cytosol. Lysine biosynthesis AAA pathway 2/AcetylCoA to Lysine, encoded by WP_000799956.1 or EC970264_RS17050. MetaNetX MNXR22677.
- H2O + Lysopine + NADP+ <-> H+ + L-lysine + NADPH + Pyruvate in the cytosol. N2-(D-1-carboxylethyl)-L-lysine:NADP+ oxidoreductase (L-lysine-forming), encoded by WP_001295331.1 or EC970264_RS22795.
- L-lysine <-> (3S)-3,6-Diaminohexanoate in the cytosol. Lysine 2,3-aminomutase (EC 5.4.3.2), encoded by EC970264_RS12750. MetaNetX MNXR3345.
- H+ + L-lysine -> 1,5-Diaminopentane + CO2 in the cytosol. lysine decarboxylase (EC 4.1.1.18), encoded by (WP_000978647.1 or WP_001295380.1) or EC970264_RS13165 or EC970264_RS24755. MetaNetX MNXR3346.
- 1,5-Diaminopentane + 2-Oxoglutarate -> L-glutamate + H2O + H+ + Piperideine in the cytosol. Cadaverine aminotranferase, no gene assigned.
- 5-Aminopentanoate + 2-Oxoglutarate <-> L-glutamate + 5-Oxopentanoate in the cytosol. 5-aminopentanoate:2-oxoglutarate aminotransferase (EC 2.6.1.48), no gene assigned. MetaNetX MNXR30727.
- 2-Oxoglutarate + N-Succinyl-LL-2,6-diaminoheptanedioate <-> L-glutamate + N-Succinyl-2-L-amino-6-oxoheptanedioate in the cytosol. succinyldiaminopimelate transaminase (EC 2.6.1.17), encoded by 869676.4.1830_8.peg. MetaNetX MNXR32377.
- H2O + NAD+ + 5-Oxopentanoate <-> Glutarate + 2 H+ + NADH in the cytosol. glutarate-semialdehyde:NAD+ oxidoreductase (EC 1.2.1.20), no gene assigned. MetaNetX MNXR4009.
- ATP + CoA + Glutarate -> ADP + glutaryl-CoA(5-) + phosphate in the cytosol. glutaryl-CoA synthetase (EC 6.2.1.6), no gene assigned.
- 2 H2O + NAD+ + Piperideine -> 5-Aminopentanoate + H+ + NADH in the cytosol. Piperideine dehydrogenase (EC 1.5.1), no gene assigned.
- L-lysine <-> D-lysine in the cytosol. Lysine racemase, encoded by EC970264_RS14730 or EC970264_RS01775.
- D-lysine <-> 2,5-Diaminohexanoate in the cytosol. D-2,6-Diaminohexanoic acid 5,6-aminomutase, encoded by WP_000045305.1.
- L-Aspartate 4-semialdehyde + Pyruvate <-> 4-hydroxy-tetrahydrodipicolinate + H2O + H+ in the cytosol. 4-hydroxy-tetrahydrodipicolinate synthase, encoded by 869676.4.2391.peg.
- 4-hydroxy-tetrahydrodipicolinate + H+ + NADH <-> H2O + NAD+ + 2,3,4,5-Tetrahydrodipicolinate in the cytosol. 4-hydroxy-tetrahydrodipicolinate reductase, encoded by 869676.4.4326.peg.
- H2O + Succinyl-CoA + 2,3,4,5-Tetrahydrodipicolinate -> CoA + N-Succinyl-2-L-amino-6-oxoheptanedioate in the cytosol. tetrahydrodipicolinate succinylase (EC 2.3.1.117), encoded by 869676.4.4182.peg. MetaNetX MNXR5036.
- H2O + N6-Acetyl-LL-2,6-diaminoheptanedioate <-> LL-2,6-Diaminoheptanedioate + Acetate in the cytosol. N-acetyl-L,L-diaminopimelate deacetylase (EC 3.5.1.47), encoded by 869676.4.5107_17.peg. MetaNetX MNXR6536.
- LL-2,6-Diaminoheptanedioate <-> meso-2,6-Diaminoheptanedioate in the cytosol. diaminopimelate epimerase (EC 5.1.1.7), encoded by WP_001160654.1 or EC970264_RS14915. MetaNetX MNXR1432.
- meso-2,6-Diaminoheptanedioate + H+ -> CO2 + L-lysine in the cytosol. diaminopimelate decarboxylase (EC 4.1.1.20), encoded by 869676.4.2748_21.peg. MetaNetX MNXR1430.
- S-Adenosyl-L-methionine + Peptidyl-L-lysine -> Protein N6-Methyl-L-Lysine + S-Adenosyl-L-homocysteine in the cytosol. HMR 6975 (EC 2.1.1.43), encoded by EC970264_RS02300. Rhea 51739; KEGG R03875.
- Protein N6-Methyl-L-Lysine + S-Adenosyl-L-methionine -> Protein N6,N6-dimethyl-L-lysine + S-Adenosyl-L-homocysteine in the cytosol. S-Adenosyl-L-Methionine:Cytochrome-C-L-Lysine N6-Methyltransferase (EC 2.1.1.43), encoded by EC970264_RS02300. Rhea 54199; KEGG R04866.
- H2O + N-Succinyl-LL-2,6-diaminoheptanedioate -> LL-2,6-Diaminoheptanedioate + Succinate in the cytosol. succinyl-diaminopimelate desuccinylase (EC 3.5.1.18), encoded by 869676.4.2401.peg. MetaNetX MNXR4792.

Genes: 869676.4.4326.peg, 869676.4.2391.peg, WP_000799956.1, EC970264_RS17050, WP_001295331.1, EC970264_RS22795, WP_000045305.1, 869676.4.5107_17.peg, 869676.4.2748_21.peg, WP_001160654.1, EC970264_RS14915, EC970264_RS02300, EC970264_RS12750, WP_000978647.1, WP_001295380.1, EC970264_RS13165, EC970264_RS24755, EC970264_RS14730, EC970264_RS01775, 869676.4.2401.peg, 869676.4.1830_8.peg, 869676.4.4182.peg